573.0 (lanl/friendlyNets): Ubiquinone and other terpenoid-quinone biosynthesis
Organism: Klebsiella pneumoniae
18 reactions and 26 genes.
The model file names no subsystems; reactions are grouped by the subsystem or pathway that their identifiers have in BiGG, VMH, KEGG or MetaCyc, so a group may be only a fragment of its pathway.

reaction | equation | compartment | EC | gene rule | PMID
rxn00527_c0: L-Tyrosine:2-oxoglutarate aminotransferase | 2-Oxoglutarate + L-Tyrosine <=> L-Glutamate + p-hydroxyphenylpyruvate | cytosol | 2.6.1.1, 2.6.1.5, 2.6.1.57 | WP_002902399.1 or WP_002884946.1 or WP_002902399.1 or WP_002884946.1 or WP_002892023.1 or WP_004149442.1 or WP_002891980.1 or WP_002898202.1 or WP_002893182.1 or WP_002902391.1 or WP_004151677.1 or WP_004149000.1 | -
rxn01827_c0: 4-Hydroxyphenylpyruvate:oxygen oxidoreductase (hydroxylating,decarboxylating) | O2 + p-hydroxyphenylpyruvate => Homogentisate + CO2 | cytosol | 1.13.11.27 | WP_004200247.1 | -
rxn00966_c0: chorismate pyruvate-lyase (4-hydroxybenzoate-forming) | Chorismate => Pyruvate + 4-Hydroxybenzoate | cytosol | 4.1.3.40 | WP_002884807.1 | -
rxn05034_c0: solanesyl-diphosphate:4-hydroxybenzoate nonaprenyltransferase | Solanesyl diphosphate + 4-Hydroxybenzoate => Nonaprenyl-4-hydroxybenzoate + PPi + H+ | cytosol | 2.5.1.39 | WP_002884808.1 | -
rxn03893_c0: all-trans-octaprenyl-diphosphate:4-hydroxybenzoate 3-octaprenyltransferase | 4-Hydroxybenzoate + Farnesylfarnesylgeraniol => 3-Octaprenyl-4-hydroxybenzoate + PPi + H+ | cytosol | 2.5.1.-, 2.5.1.39 | WP_002884808.1 | -
rxn03393_c0: 3-octaprenyl-4-hydroxybenzoate carboxy-lyase | H+ + 3-Octaprenyl-4-hydroxybenzoate => 2-Octaprenylphenol + CO2 | cytosol | 4.1.1.- | WP_002883447.1 | -
rxn03394_c0: rxn03394 | NADPH + O2 + H+ + 2-Octaprenylphenol => 2-Octaprenyl-6-hydroxyphenol + H2O + NADP | cytosol | 1.14.13.- | WP_002916481.1 | -
rxn03395_c0: S-adenosyl-L-methionine:3-(all-trans-octaprenyl)benzene-1,2-diol 2-O-methyltransferase | S-Adenosyl-L-methionine + 2-Octaprenyl-6-hydroxyphenol <=> 2-Octaprenyl-6-methoxyphenol + S-Adenosyl-homocysteine + H+ | cytosol | 2.1.1.222 | WP_002913014.1 or WP_002913014.1 | -
rxn11946_c0: 3-demethylubiquinone-9 3-o-methyltransferase | 2-Octaprenyl-3-methyl-5-hydroxy-6-methoxy-1,4-benzoquinone + S-Adenosyl-L-methionine <=> S-Adenosyl-homocysteine + H+ + Ubiquinone-8 | cytosol | 2.1.1.64 | WP_002913014.1 or WP_002913014.1 | -
rxn03396_c0: rxn03396 | NADPH + O2 + 2-Octaprenyl-6-methoxyphenol => H2O + NADP + H+ + 2-Octaprenyl-6-methoxy-1,4-benzoquinone | cytosol | 1.14.13.- | WP_002916482.1 | -
rxn03397_c0 | 2-Octaprenyl-6-methoxy-1,4-benzoquinone + S-Adenosyl-L-methionine => 2-Octaprenyl-3-methyl-6-methoxy-1,4-benzoquinone + S-Adenosyl-homocysteine + H+ | cytosol | 2.1.1.201 | WP_002883421.1 | -
rxn04139_c0: 2-Octaprenyl-3-methyl-6-methoxy-1,4-benzoquinone ,NADPH2:oxygen oxidoreductase | NADPH + O2 + H+ + 2-Octaprenyl-3-methyl-6-methoxy-1,4-benzoquinone => H2O + NADP + 2-Octaprenyl-3-methyl-5-hydroxy-6-methoxy-1,4-benzoquinone | cytosol | 1.14.13.- | WP_002894733.1 | -
rxn01258_c0: Chorismate hydroxymutase | Chorismate <=> Isochorismate | cytosol | 5.4.4.2, 5.4.99.6 | WP_002893882.1 or WP_004151108.1 or WP_002893882.1 or WP_002893882.1 or WP_004151108.1 | -
rxn11702_c0: 2-succinyl-5-enolpyruvyl-6-hydroxy-3-cyclohexene-1-carboxylate synthase | 2-Oxoglutarate + H+ + Isochorismate => CO2 + 2-Succinyl-5-enolpyruvyl-6-hydroxy-3-cyclohexene-1-carboxylate | cytosol | 2.2.1.9 | WP_002913103.1 | -
rxn11703_c0: 2-succinyl-6-hydroxy-2,4-cyclohexadiene-1-carboxylate synthase | 2-Succinyl-5-enolpyruvyl-6-hydroxy-3-cyclohexene-1-carboxylate => SHCHC + Pyruvate | cytosol | 4.2.99.20 | WP_002913100.1 | -
rxn02832_c0: (1R,6R)-6-hydroxy-2-succinylcyclohexa-2,4-diene-1-carboxylate hydrolyase (2-succinylbenzoate-forming) | SHCHC => H2O + Succinylbenzoate | cytosol | 4.2.1.113 | WP_004151109.1 | -
rxn02831_c0: O-Succinylbenzoate:CoA ligase (AMP-forming) | Succinylbenzoate + ATP + CoA => PPi + AMP + H+ + Succinylbenzoyl-CoA | cytosol | 6.2.1.26 | WP_002913076.1 | -
rxn05024_c0: 4-(2-carboxyphenyl)-4-oxobutanoyl-CoA dehydratase (cyclizing) | H+ + Succinylbenzoyl-CoA => 1,4-Dihydroxy-2-naphthoyl-CoA + H2O | cytosol | 4.1.3.36 | WP_002913098.1 | -